One subsystem of AGORA2 Acinetobacter baumannii NIPH 335, a genome-scale metabolic model of Acinetobacter baumannii NIPH 335, version 2.01: 131 reactions and 26 genes.

1. 10-methyl-trans-undec-2-enoyl-ACPNAD+ oxidoreductase (A-specific), EC 1.3.1.9
   10-methyl-trans-undec-2-enoyl-ACP + H+ + NADH => 10-methyl-undecanoyl-ACP + NAD+  (cytosol)
   Genes: F920_RS20330

2. 10-methyl-undecanoyl-ACPmalonyl-[acyl-carrier-protein] C-acyltransferase (decarboxylating), EC 2.3.1.41
   10-methyl-undecanoyl-ACP + H+ + Malonyl-[acyl-carrier protein] => 12-methyl-3-oxo-tridecanoyl-ACP + acyl carrier protein + CO2  (cytosol)
   Genes: F920_RS16085 and unknown gene

3. 12-methyl-3-oxo-tridecanoyl-ACPNADP+ oxidoreductase, EC 1.1.1.100
   12-methyl-3-oxo-tridecanoyl-ACP + H+ + NADPH <=> 12-methyl-3-hydroxy-tridecanoyl-ACP + NADP+  (cytosol)
   Genes: F920_RS19180 or F920_RS18475 or F920_RS11835 or F920_RS12770 or F920_RS12945

4. Fatty-acyl-ACP synthase (n-C14:0ACP), reversed
   acyl carrier protein + CO2 + H2O + Myristoyl-ACP (n-C14:0ACP) + 2 NADP+ => Dodecanoyl-ACP (n-C12:0ACP) + 3 H+ + Malonyl-[acyl-carrier protein] + 2 NADPH  (cytosol)

5. 3-oxoacyl-[acyl-carrier-protein] synthase (n-C14:0), EC 2.3.1.41
   Dodecanoyl-ACP (n-C12:0ACP) + H+ + Malonyl-[acyl-carrier protein] => 3-Oxotetradecanoyl-[acyl-carrier protein] + acyl carrier protein + CO2  (cytosol)
   Genes: (unknown gene and F920_RS16085) or F920_RS18975

6. 3-oxoacyl-[acyl-carrier-protein] reductase (n-C14:0), EC 1.1.1.100
   3-Oxotetradecanoyl-[acyl-carrier protein] + H+ + NADPH <=> (R)-3-Hydroxytetradecanoyl-[acyl-carrier protein] + NADP+  (cytosol)
   Genes: F920_RS18475 or F920_RS19180 or F920_RS12770 or F920_RS11835 or F920_RS12945

7. 3-hydroxyacyl-[acyl-carrier-protein] dehydratase (n-C14:0), EC 4.2.1.59
   (R)-3-Hydroxytetradecanoyl-[acyl-carrier protein] => H2O + trans-Tetradec-2-enoyl-[acyl-carrier protein]  (cytosol)

8. enoyl-[acyl-carrier-protein] reductase (NADH) (n-C14:0), EC 1.3.1.9
   H+ + NADH + trans-Tetradec-2-enoyl-[acyl-carrier protein] => Myristoyl-ACP (n-C14:0ACP) + NAD+  (cytosol)
   Genes: F920_RS20330

9. 3-oxoacyl-[acyl-carrier-protein] synthase (n-C16:0), EC 2.3.1.41
   H+ + Malonyl-[acyl-carrier protein] + Myristoyl-ACP (n-C14:0ACP) => 3-Oxohexadecanoyl-[acyl-carrier protein] + acyl carrier protein + CO2  (cytosol)
   Genes: (F920_RS16085 and unknown gene) or F920_RS18975

10. 3-oxoacyl-[acyl-carrier-protein] reductase (n-C16:0), EC 1.1.1.100
   3-Oxohexadecanoyl-[acyl-carrier protein] + H+ + NADPH <=> R-3-hydroxypalmitoyl-[acyl-carrier protein] + NADP+  (cytosol)
   Genes: F920_RS12945 or F920_RS19180 or F920_RS18475 or F920_RS11835 or F920_RS12770

11. 3-oxoacyl-[acyl-carrier-protein] synthase (n-C10:0), EC 2.3.1.41
   H+ + Malonyl-[acyl-carrier protein] + Octanoyl-ACP (n-C8:0ACP) => 3-Oxodecanoyl-[acyl-carrier protein] + acyl carrier protein + CO2  (cytosol)
   Genes: (F920_RS16085 and unknown gene) or F920_RS18975

12. 3-oxoacyl-[acyl-carrier-protein] reductase (n-C10:0), EC 1.1.1.100
   3-Oxodecanoyl-[acyl-carrier protein] + H+ + NADPH <=> (R)-3-Hydroxydecanoyl-[acyl-carrier protein] + NADP+  (cytosol)
   Genes: F920_RS18475 or F920_RS19180 or F920_RS12770 or F920_RS11835 or F920_RS12945

13. 3-hydroxyacyl-[acyl-carrier-protein] dehydratase (n-C10:0), EC 4.2.1.59
   (R)-3-Hydroxydecanoyl-[acyl-carrier protein] => H2O + trans-Dec-2-enoyl-[acyl-carrier protein]  (cytosol)

14. enoyl-[acyl-carrier-protein] reductase (NADH) (n-C10:0), EC 1.3.1.9
   H+ + NADH + trans-Dec-2-enoyl-[acyl-carrier protein] => Decanoyl-ACP (n-C10:0ACP) + NAD+  (cytosol)
   Genes: F920_RS20330

15. 3-oxoacyl-[acyl-carrier-protein] synthase (n-C12:0), EC 2.3.1.41
   Decanoyl-ACP (n-C10:0ACP) + H+ + Malonyl-[acyl-carrier protein] => 3-Oxododecanoyl-[acyl-carrier protein] + acyl carrier protein + CO2  (cytosol)
   Genes: (unknown gene and F920_RS16085) or F920_RS18975

16. 3-oxoacyl-[acyl-carrier-protein] reductase (n-C12:0), EC 1.1.1.100
   3-Oxododecanoyl-[acyl-carrier protein] + H+ + NADPH <=> (R)-3-Hydroxydodecanoyl-[acyl-carrier protein] + NADP+  (cytosol)
   Genes: F920_RS18475 or F920_RS19180 or F920_RS12770 or F920_RS11835 or F920_RS12945

17. 3-hydroxyacyl-[acyl-carrier-protein] dehydratase (n-C12:0), EC 4.2.1.59
   (R)-3-Hydroxydodecanoyl-[acyl-carrier protein] => H2O + trans-Dodec-2-enoyl-[acyl-carrier protein]  (cytosol)

18. enoyl-[acyl-carrier-protein] reductase (NADH) (n-C12:0), EC 1.3.1.9
   H+ + NADH + trans-Dodec-2-enoyl-[acyl-carrier protein] => Dodecanoyl-ACP (n-C12:0ACP) + NAD+  (cytosol)
   Genes: F920_RS20330

19. 10-methyl-dodecanoyl-ACPmalonyl-[acyl-carrier-protein] C-acyltransferase (decarboxylating), EC 2.3.1.41
   10-methyl-dodecanoyl-ACP + H+ + Malonyl-[acyl-carrier protein] => 12-methyl-3-oxo-tetra-decanoyl-ACP + acyl carrier protein + CO2  (cytosol)
   Genes: unknown gene and F920_RS16085

20. 12-methyl-3-oxo-tetra-decanoyl-ACPNADP+ oxidoreductase, EC 1.1.1.100
   12-methyl-3-oxo-tetra-decanoyl-ACP + H+ + NADPH <=> 12-methyl-3-hydroxy-tetra-decanoyl-ACP + NADP+  (cytosol)
   Genes: F920_RS18475 or F920_RS19180 or F920_RS12770 or F920_RS11835 or F920_RS12945

21. 12-methyl-3-hydroxy-tetra-decanoyl-ACP hydro-lyase, EC 4.2.1.59
   12-methyl-3-hydroxy-tetra-decanoyl-ACP => 12-methyl-trans-tetra-dec-2-enoyl-ACP + H2O  (cytosol)

22. 12-methyl-trans-tetra-dec-2-enoyl-ACPNAD+ oxidoreductase (A-specific), EC 1.3.1.9
   12-methyl-trans-tetra-dec-2-enoyl-ACP + H+ + NADH => 12-methyl-tetra-decanoyl-ACP + NAD+  (cytosol)
   Genes: F920_RS20330

23. 12-methyl-tetra-decanoyl-ACPmalonyl-[acyl-carrier-protein] C-acyltransferase (decarboxylating), EC 2.3.1.41
   12-methyl-tetra-decanoyl-ACP + H+ + Malonyl-[acyl-carrier protein] => 14-methyl-3-oxo-hexa-decanoyl-ACP + acyl carrier protein + CO2  (cytosol)
   Genes: unknown gene and F920_RS16085

24. 14-methyl-3-oxo-hexa-decanoyl-ACPNADP+ oxidoreductase, EC 1.1.1.100
   14-methyl-3-oxo-hexa-decanoyl-ACP + H+ + NADPH <=> 14-methyl-3-hydroxy-hexa-decanoyl-ACP + NADP+  (cytosol)
   Genes: F920_RS12945 or F920_RS18475 or F920_RS19180 or F920_RS12770 or F920_RS11835

25. 14-methyl-3-hydroxy-hexa-decanoyl-ACP hydro-lyase, EC 4.2.1.59
   14-methyl-3-hydroxy-hexa-decanoyl-ACP => 14-methyl-trans-hexa-dec-2-enoyl-ACP + H2O  (cytosol)

26. 14-methyl-trans-hexa-dec-2-enoyl-ACPNAD+ oxidoreductase (A-specific), EC 1.3.1.9
   14-methyl-trans-hexa-dec-2-enoyl-ACP + H+ + NADH => 14-methyl-hexa-decanoyl-ACP + NAD+  (cytosol)
   Genes: F920_RS20330

27. 11-methyl-dodecanoyl-ACPmalonyl-[acyl-carrier-protein] C-acyltransferase (decarboxylating), EC 2.3.1.41
   11-methyl-dodecanoyl-ACP + H+ + Malonyl-[acyl-carrier protein] => 13-methyl-3-oxo-tetra-decanoyl-ACP + acyl carrier protein + CO2  (cytosol)
   Genes: unknown gene and F920_RS16085

28. 13-methyl-3-oxo-tetra-decanoyl-ACPNADP+ oxidoreductase, EC 1.1.1.100
   13-methyl-3-oxo-tetra-decanoyl-ACP + H+ + NADPH <=> 13-methyl-3-hydroxy-tetra-decanoyl-ACP + NADP+  (cytosol)
   Genes: F920_RS12945 or F920_RS18475 or F920_RS19180 or F920_RS12770 or F920_RS11835

29. 13-methyl-3-hydroxy-tetra-decanoyl-ACP hydro-lyase, EC 4.2.1.59
   13-methyl-3-hydroxy-tetra-decanoyl-ACP => 13-methyl-trans-tetra-dec-2-enoyl-ACP + H2O  (cytosol)

30. 13-methyl-trans-tetra-dec-2-enoyl-ACPNAD+ oxidoreductase (A-specific), EC 1.3.1.9
   13-methyl-trans-tetra-dec-2-enoyl-ACP + H+ + NADH => 13-methyl-tetra-decanoyl-ACP + NAD+  (cytosol)
   Genes: F920_RS20330

31. 13-methyl-tetra-decanoyl-ACPmalonyl-[acyl-carrier-protein] C-acyltransferase (decarboxylating), EC 2.3.1.41
   13-methyl-tetra-decanoyl-ACP + H+ + Malonyl-[acyl-carrier protein] => 15-methyl-3-oxo-hexa-decanoyl-ACP + acyl carrier protein + CO2  (cytosol)
   Genes: F920_RS16085 and unknown gene

32. 15-methyl-3-oxo-hexa-decanoyl-ACPNADP+ oxidoreductase, EC 1.1.1.100
   15-methyl-3-oxo-hexa-decanoyl-ACP + H+ + NADPH <=> 15-methyl-3-hydroxy-hexa-decanoyl-ACP + NADP+  (cytosol)
   Genes: F920_RS12945 or F920_RS11835 or F920_RS12770 or F920_RS19180 or F920_RS18475

33. 15-methyl-3-hydroxy-hexa-decanoyl-ACP hydro-lyase, EC 4.2.1.59
   15-methyl-3-hydroxy-hexa-decanoyl-ACP => 15-methyl-trans-hexa-dec-2-enoyl-ACP + H2O  (cytosol)

34. 15-methyl-trans-hexa-dec-2-enoyl-ACPNAD+ oxidoreductase (A-specific), EC 1.3.1.9
   15-methyl-trans-hexa-dec-2-enoyl-ACP + H+ + NADH => 15-methyl-hexa-decanoyl-ACP + NAD+  (cytosol)
   Genes: F920_RS20330

35. 12-methyl-tridecanoyl-ACPmalonyl-[acyl-carrier-protein] C-acyltransferase (decarboxylating), EC 2.3.1.41
   12-methyl-tridecanoyl-ACP + H+ + Malonyl-[acyl-carrier protein] => 14-methyl-3-oxo-pentadecanoyl-ACP + acyl carrier protein + CO2  (cytosol)
   Genes: F920_RS16085 and unknown gene

36. 14-methyl-3-oxo-pentadecanoyl-ACPNADP+ oxidoreductase, EC 1.1.1.100
   14-methyl-3-oxo-pentadecanoyl-ACP + H+ + NADPH <=> 14-methyl-3-hydroxy-pentadecanoyl-ACP + NADP+  (cytosol)
   Genes: F920_RS12945 or F920_RS12770 or F920_RS11835 or F920_RS18475 or F920_RS19180

37. 3-oxoacyl-[acyl-carrier-protein] synthase (n-C18:0), EC 2.3.1.41
   H+ + Malonyl-[acyl-carrier protein] + Palmitoyl-ACP (n-C16:0ACP) => 3-Oxooctadecanoyl-[acyl-carrier protein] + acyl carrier protein + CO2  (cytosol)
   Genes: F920_RS16085 and unknown gene

38. 3-oxoacyl-[acyl-carrier-protein] reductase (n-C18:0), EC 1.1.1.100
   3-Oxooctadecanoyl-[acyl-carrier protein] + H+ + NADPH <=> (R)-3-Hydroxyoctadecanoyl-[acyl-carrier protein] + NADP+  (cytosol)
   Genes: F920_RS12945 or F920_RS19180 or F920_RS18475 or F920_RS11835 or F920_RS12770

39. 3-hydroxyacyl-[acyl-carrier-protein] dehydratase (n-C18:0), EC 4.2.1.59
   (R)-3-Hydroxyoctadecanoyl-[acyl-carrier protein] => H2O + trans-octadec-2-enoyl-[acyl-carrier protein]  (cytosol)

40. enoyl-[acyl-carrier-protein] reductase (NADH) (n-C18:0), EC 1.3.1.9
   H+ + NADH + trans-octadec-2-enoyl-[acyl-carrier protein] => NAD+ + Octadecanoyl-ACP (n-C18:0ACP)  (cytosol)
   Genes: F920_RS20330

41. 2-methylpropionyl-ACPmalonyl-[acyl-carrier-protein] C-acyltransferase (decarboxylating), EC 2.3.1.41
   2-methylpropionyl-ACP,isobutyryl-ACP + H+ + Malonyl-[acyl-carrier protein] => 4-methyl-3-oxo-pentanoyl-ACP + acyl carrier protein + CO2  (cytosol)
   Genes: unknown gene and F920_RS16085

42. 4-methyl-3-oxo-pentanoyl-ACPNADP+ oxidoreductase, EC 1.1.1.100
   4-methyl-3-oxo-pentanoyl-ACP + H+ + NADPH <=> 4-methyl-3-hydroxy-pentanoyl-ACP + NADP+  (cytosol)
   Genes: F920_RS12945 or F920_RS18475 or F920_RS19180 or F920_RS12770 or F920_RS11835

43. 3-methylbutanoyl-ACPmalonyl-[acyl-carrier-protein] C-acyltransferase (decarboxylating), EC 2.3.1.41
   3-methylbutanoyl-ACP,isovaleryl-ACP + H+ + Malonyl-[acyl-carrier protein] => 5-methyl-3-oxo-hexanoyl-ACP + acyl carrier protein + CO2  (cytosol)
   Genes: unknown gene and F920_RS16085

44. 5-methyl-3-oxo-hexanoyl-ACPNADP+ oxidoreductase, EC 1.1.1.100
   5-methyl-3-oxo-hexanoyl-ACP + H+ + NADPH <=> 5-methyl-3-hydroxy-hexanoyl-ACP + NADP+  (cytosol)
   Genes: F920_RS12945 or F920_RS18475 or F920_RS19180 or F920_RS12770 or F920_RS11835

45. 5-methyl-3-hydroxy-hexanoyl-ACP hydro-lyase, EC 4.2.1.59
   5-methyl-3-hydroxy-hexanoyl-ACP => 5-methyl-trans-hex-2-enoyl-ACP + H2O  (cytosol)

46. 5-methyl-trans-hex-2-enoyl-ACPNAD+ oxidoreductase (A-specific), EC 1.3.1.9
   5-methyl-trans-hex-2-enoyl-ACP + H+ + NADH => 5-methyl-hexanoyl-ACP + NAD+  (cytosol)
   Genes: F920_RS20330

47. 5-methyl-hexanoyl-ACPmalonyl-[acyl-carrier-protein] C-acyltransferase (decarboxylating), EC 2.3.1.41
   5-methyl-hexanoyl-ACP + H+ + Malonyl-[acyl-carrier protein] => 7-methyl-3-oxo-octanoyl-ACP + acyl carrier protein + CO2  (cytosol)
   Genes: unknown gene and F920_RS16085

48. 7-methyl-3-oxo-octanoyl-ACPNADP+ oxidoreductase, EC 1.1.1.100
   7-methyl-3-oxo-octanoyl-ACP + H+ + NADPH <=> 7-methyl-3-hydroxy-octanoyl-ACP + NADP+  (cytosol)
   Genes: F920_RS19180 or F920_RS18475 or F920_RS11835 or F920_RS12770 or F920_RS12945

49. 7-methyl-3-hydroxy-octanoyl-ACP hydro-lyase, EC 4.2.1.59
   7-methyl-3-hydroxy-octanoyl-ACP => 7-methyl-trans-oct-2-enoyl-ACP + H2O  (cytosol)

50. 7-methyl-trans-oct-2-enoyl-ACPNAD+ oxidoreductase (A-specific), EC 1.3.1.9
   7-methyl-trans-oct-2-enoyl-ACP + H+ + NADH => 7-methyl-octanoyl-ACP + NAD+  (cytosol)
   Genes: F920_RS20330

51. 7-methyl-octanoyl-ACPmalonyl-[acyl-carrier-protein] C-acyltransferase (decarboxylating), EC 2.3.1.41
   7-methyl-octanoyl-ACP + H+ + Malonyl-[acyl-carrier protein] => 9-methyl-3-oxo-decanoyl-ACP + acyl carrier protein + CO2  (cytosol)
   Genes: F920_RS16085 and unknown gene

52. 9-methyl-3-oxo-decanoyl-ACPNADP+ oxidoreductase, EC 1.1.1.100
   9-methyl-3-oxo-decanoyl-ACP + H+ + NADPH <=> 9-methyl-3-hydroxy-decanoyl-ACP + NADP+  (cytosol)
   Genes: F920_RS12945 or F920_RS12770 or F920_RS11835 or F920_RS18475 or F920_RS19180

53. 9-methyl-3-hydroxy-decanoyl-ACP hydro-lyase, EC 4.2.1.59
   9-methyl-3-hydroxy-decanoyl-ACP => 9-methyl-trans-dec-2-enoyl-ACP + H2O  (cytosol)

54. 9-methyl-trans-dec-2-enoyl-ACPNAD+ oxidoreductase (A-specific), EC 1.3.1.9
   9-methyl-trans-dec-2-enoyl-ACP + H+ + NADH => 9-methyl-decanoyl-ACP + NAD+  (cytosol)
   Genes: F920_RS20330

55. 9-methyl-decanoyl-ACPmalonyl-[acyl-carrier-protein] C-acyltransferase (decarboxylating), EC 2.3.1.41
   9-methyl-decanoyl-ACP + H+ + Malonyl-[acyl-carrier protein] => 11-methyl-3-oxo-dodecanoyl-ACP + acyl carrier protein + CO2  (cytosol)
   Genes: F920_RS16085 and unknown gene

56. 11-methyl-3-oxo-dodecanoyl-ACPNADP+ oxidoreductase, EC 1.1.1.100
   11-methyl-3-oxo-dodecanoyl-ACP + H+ + NADPH <=> 11-methyl-3-hydroxy-dodecanoyl-ACP + NADP+  (cytosol)
   Genes: F920_RS18475 or F920_RS19180 or F920_RS12770 or F920_RS11835 or F920_RS12945

57. 11-methyl-3-hydroxy-dodecanoyl-ACP hydro-lyase, EC 4.2.1.59
   11-methyl-3-hydroxy-dodecanoyl-ACP => 11-methyl-trans-dodec-2-enoyl-ACP + H2O  (cytosol)

58. 11-methyl-trans-dodec-2-enoyl-ACPNAD+ oxidoreductase (A-specific), EC 1.3.1.9
   11-methyl-trans-dodec-2-enoyl-ACP + H+ + NADH => 11-methyl-dodecanoyl-ACP + NAD+  (cytosol)
   Genes: F920_RS20330

59. 4-methyl-3-oxo-hexanoyl-ACPmalonyl-[acyl-carrier-protein] C-acyltransferase (decarboxylating), EC 2.3.1.41
   2-methylbutanoyl-ACP,2-methylbutyryl-ACP + H+ + Malonyl-[acyl-carrier protein] => 4-methyl-3-oxo-hexanoyl-ACP + acyl carrier protein + CO2  (cytosol)
   Genes: F920_RS16085 and unknown gene

60. 4-methyl-3-oxo-hexanoyl-ACPNADP+ oxidoreductase, EC 1.1.1.100
   4-methyl-3-oxo-hexanoyl-ACP + H+ + NADPH <=> 4-methyl-3-hydroxy-hexanoyl-ACP + NADP+  (cytosol)
   Genes: F920_RS19180 or F920_RS18475 or F920_RS11835 or F920_RS12770 or F920_RS12945

61. 4-methyl-3-hydroxy-hexanoyl-ACP hydro-lyase, EC 4.2.1.59
   4-methyl-3-hydroxy-hexanoyl-ACP => 4-methyl-trans-hex-2-enoyl-ACP + H2O  (cytosol)

62. 4-methyl-trans-hex-2-enoyl-ACPNAD+ oxidoreductase (A-specific), EC 1.3.1.9
   4-methyl-trans-hex-2-enoyl-ACP + H+ + NADH => 4-methyl-hexanoyl-ACP + NAD+  (cytosol)
   Genes: F920_RS20330

63. 4-methyl-hexanoyl-ACPmalonyl-[acyl-carrier-protein] C-acyltransferase (decarboxylating), EC 2.3.1.41
   4-methyl-hexanoyl-ACP + H+ + Malonyl-[acyl-carrier protein] => 6-methyl-3-oxo-octanoyl-ACP + acyl carrier protein + CO2  (cytosol)
   Genes: F920_RS16085 and unknown gene

64. 6-methyl-3-oxo-octanoyl-ACPNADP+ oxidoreductase, EC 1.1.1.100
   6-methyl-3-oxo-octanoyl-ACP + H+ + NADPH <=> 6-methyl-3-hydroxy-octanoyl-ACP + NADP+  (cytosol)
   Genes: F920_RS18475 or F920_RS19180 or F920_RS12770 or F920_RS11835 or F920_RS12945

65. 6-methyl-3-hydroxy-octanoyl-ACP hydro-lyase, EC 4.2.1.59
   6-methyl-3-hydroxy-octanoyl-ACP => 6-methyl-trans-oct-2-enoyl-ACP + H2O  (cytosol)

66. 6-methyl-trans-oct-2-enoyl-ACPNAD+ oxidoreductase (A-specific), EC 1.3.1.9
   6-methyl-trans-oct-2-enoyl-ACP + H+ + NADH => 6-methyl-octanoyl-ACP + NAD+  (cytosol)
   Genes: F920_RS20330

67. 6-methyl-octanoyl-ACPmalonyl-[acyl-carrier-protein] C-acyltransferase (decarboxylating), EC 2.3.1.41
   6-methyl-octanoyl-ACP + H+ + Malonyl-[acyl-carrier protein] => 8-methyl-3-oxo-decanoyl-ACP + acyl carrier protein + CO2  (cytosol)
   Genes: F920_RS16085 and unknown gene

68. 8-methyl-3-oxo-decanoyl-ACPNADP+ oxidoreductase, EC 1.1.1.100
   8-methyl-3-oxo-decanoyl-ACP + H+ + NADPH <=> 8-methyl-3-hydroxy-decanoyl-ACP + NADP+  (cytosol)
   Genes: F920_RS12945 or F920_RS18475 or F920_RS19180 or F920_RS12770 or F920_RS11835

69. 8-methyl-3-hydroxy-decanoyl-ACP hydro-lyase, EC 4.2.1.59
   8-methyl-3-hydroxy-decanoyl-ACP => 8-methyl-trans-dec-2-enoyl-ACP + H2O  (cytosol)

70. 8-methyl-trans-dec-2-enoyl-ACPNAD+ oxidoreductase (A-specific), EC 1.3.1.9
   8-methyl-trans-dec-2-enoyl-ACP + H+ + NADH => 8-methyl-decanoyl-ACP + NAD+  (cytosol)
   Genes: F920_RS20330

71. 8-methyl-decanoyl-ACPmalonyl-[acyl-carrier-protein] C-acyltransferase (decarboxylating), EC 2.3.1.41
   8-methyl-decanoyl-ACP + H+ + Malonyl-[acyl-carrier protein] => 10-methyl-3-oxo-dodecanoyl-ACP + acyl carrier protein + CO2  (cytosol)
   Genes: F920_RS16085 and unknown gene

72. 10-methyl-3-oxo-dodecanoyl-ACPNADP+ oxidoreductase, EC 1.1.1.100
   10-methyl-3-oxo-dodecanoyl-ACP + H+ + NADPH <=> 10-methyl-3-hydroxy-dodecanoyl-ACP + NADP+  (cytosol)
   Genes: F920_RS19180 or F920_RS18475 or F920_RS11835 or F920_RS12770 or F920_RS12945

73. 10-methyl-3-hydroxy-dodecanoyl-ACP hydro-lyase, EC 4.2.1.59
   10-methyl-3-hydroxy-dodecanoyl-ACP => 10-methyl-trans-dodec-2-enoyl-ACP + H2O  (cytosol)

74. 10-methyl-trans-dodec-2-enoyl-ACPNAD+ oxidoreductase (A-specific), EC 1.3.1.9
   10-methyl-trans-dodec-2-enoyl-ACP + H+ + NADH => 10-methyl-dodecanoyl-ACP + NAD+  (cytosol)
   Genes: F920_RS20330

75. 4-methyl-pentanoyl-ACPmalonyl-[acyl-carrier-protein] C-acyltransferase (decarboxylating), EC 2.3.1.41
   4-methyl-pentanoyl-ACP + H+ + Malonyl-[acyl-carrier protein] => 6-methyl-3-oxo-heptanoyl-ACP + acyl carrier protein + CO2  (cytosol)
   Genes: F920_RS16085 and unknown gene

76. 6-methyl-3-oxo-heptanoyl-ACPNADP+ oxidoreductase, EC 1.1.1.100
   6-methyl-3-oxo-heptanoyl-ACP + H+ + NADPH <=> 6-methyl-3-hydroxy-heptanoyl-ACP + NADP+  (cytosol)
   Genes: F920_RS19180 or F920_RS18475 or F920_RS11835 or F920_RS12770 or F920_RS12945

77. 3-oxoacyl-[acyl-carrier-protein] synthase (n-C6:0), EC 2.3.1.41
   Butyryl-ACP (n-C4:0ACP) + H+ + Malonyl-[acyl-carrier protein] => 3-Oxohexanoyl-[acyl-carrier protein] + acyl carrier protein + CO2  (cytosol)
   Genes: (F920_RS16085 and unknown gene) or F920_RS18975

78. 3-oxoacyl-[acyl-carrier-protein] reductase (n-C6:0), EC 1.1.1.100
   3-Oxohexanoyl-[acyl-carrier protein] + H+ + NADPH <=> (R)-3-Hydroxyhexanoyl-[acyl-carrier protein] + NADP+  (cytosol)
   Genes: F920_RS11835 or F920_RS12770 or F920_RS19180 or F920_RS18475 or F920_RS12945

79. 3-hydroxyacyl-[acyl-carrier-protein] dehydratase (n-C6:0), EC 4.2.1.59
   (R)-3-Hydroxyhexanoyl-[acyl-carrier protein] => H2O + trans-Hex-2-enoyl-[acyl-carrier protein]  (cytosol)

80. enoyl-[acyl-carrier-protein] reductase (NADH) (n-C6:0), EC 1.3.1.9
   H+ + NADH + trans-Hex-2-enoyl-[acyl-carrier protein] => Hexanoyl-ACP (n-C6:0ACP) + NAD+  (cytosol)
   Genes: F920_RS20330

81. 3-oxoacyl-[acyl-carrier-protein] synthase (n-C8:0), EC 2.3.1.41
   H+ + Hexanoyl-ACP (n-C6:0ACP) + Malonyl-[acyl-carrier protein] => 3-Oxooctanoyl-[acyl-carrier protein] + acyl carrier protein + CO2  (cytosol)
   Genes: (F920_RS16085 and unknown gene) or F920_RS18975

82. 3-oxoacyl-[acyl-carrier-protein] reductase (n-C8:0), EC 1.1.1.100
   3-Oxooctanoyl-[acyl-carrier protein] + H+ + NADPH <=> (R)-3-Hydroxyoctanoyl-[acyl-carrier protein] + NADP+  (cytosol)
   Genes: F920_RS12945 or F920_RS18475 or F920_RS19180 or F920_RS12770 or F920_RS11835

83. 3-hydroxyacyl-[acyl-carrier-protein] dehydratase (n-C8:0), EC 4.2.1.59
   (R)-3-Hydroxyoctanoyl-[acyl-carrier protein] => H2O + trans-Oct-2-enoyl-[acyl-carrier protein]  (cytosol)

84. enoyl-[acyl-carrier-protein] reductase (NADH) (n-C8:0), EC 1.3.1.9
   H+ + NADH + trans-Oct-2-enoyl-[acyl-carrier protein] => NAD+ + Octanoyl-ACP (n-C8:0ACP)  (cytosol)
   Genes: F920_RS20330

85. 6-methyl-heptanoyl-ACPmalonyl-[acyl-carrier-protein] C-acyltransferase (decarboxylating), EC 2.3.1.41
   6-methyl-heptanoyl-ACP + H+ + Malonyl-[acyl-carrier protein] => 8-methyl-3-oxo-nonanoyl-ACP + acyl carrier protein + CO2  (cytosol)
   Genes: F920_RS16085 and unknown gene

86. 8-methyl-3-oxo-nonanoyl-ACPNADP+ oxidoreductase, EC 1.1.1.100
   8-methyl-3-oxo-nonanoyl-ACP + H+ + NADPH <=> 8-methyl-3-hydroxy-nonanoyl-ACP + NADP+  (cytosol)
   Genes: F920_RS19180 or F920_RS18475 or F920_RS11835 or F920_RS12770 or F920_RS12945

87. 8-methyl-nonanoyl-ACPmalonyl-[acyl-carrier-protein] C-acyltransferase (decarboxylating), EC 2.3.1.41
   8-methyl-nonanoyl-ACP + H+ + Malonyl-[acyl-carrier protein] => 10-methyl-3-oxo-undecanoyl-ACP + acyl carrier protein + CO2  (cytosol)
   Genes: F920_RS16085 and unknown gene

88. 10-methyl-3-oxo-undecanoyl-ACPNADP+ oxidoreductase, EC 1.1.1.100
   10-methyl-3-oxo-undecanoyl-ACP + H+ + NADPH <=> 10-methyl-3-hydroxy-undecanoyl-ACP + NADP+  (cytosol)
   Genes: F920_RS12945 or F920_RS12770 or F920_RS11835 or F920_RS18475 or F920_RS19180

89. beta-ketoacyl-ACP synthase, EC 2.3.1.41
   Acetyl-ACP + H+ + Malonyl-[acyl-carrier protein] => acyl carrier protein + Acetoacetyl-ACP + CO2  (cytosol)
   Genes: (F920_RS16085 and unknown gene) or F920_RS18975

90. 3-oxoacyl-[acyl-carrier-protein] reductase (n-C4:0), EC 1.1.1.100
   Acetoacetyl-ACP + H+ + NADPH <=> (3R)-3-Hydroxyacyl-[acyl-carrier protein] + NADP+  (cytosol)
   Genes: F920_RS12770 or F920_RS11835 or F920_RS18475 or F920_RS19180 or F920_RS12945

91. 3-hydroxyacyl-[acyl-carrier-protein] dehydratase (n-C4:0), EC 4.2.1.59
   (3R)-3-Hydroxyacyl-[acyl-carrier protein] => But-2-enoyl-[acyl-carrier protein] + H2O  (cytosol)

92. enoyl-[acyl-carrier-protein] reductase (NADH) (n-C4:0), EC 1.3.1.9
   But-2-enoyl-[acyl-carrier protein] + H+ + NADH => Butyryl-ACP (n-C4:0ACP) + NAD+  (cytosol)
   Genes: F920_RS20330

93. 12-methyl-trans-tridec-2-enoyl-ACPNAD+ oxidoreductase (A-specific), EC 1.3.1.9
   12-methyl-trans-tridec-2-enoyl-ACP + H+ + NADH => 12-methyl-tridecanoyl-ACP + NAD+  (cytosol)
   Genes: F920_RS20330

94. 14-methyl-trans-pentadec-2-enoyl-ACPNAD+ oxidoreductase (A-specific), EC 1.3.1.9
   14-methyl-trans-pentadec-2-enoyl-ACP + H+ + NADH => 14-methyl-pentadecanoyl-ACP + NAD+  (cytosol)
   Genes: F920_RS20330

95. enoyl-[acyl-carrier-protein] reductase (NADH) (n-C16:0), EC 1.3.1.9
   H+ + NADH + trans-Hexadec-2-enoyl-[acyl-carrier protein] => NAD+ + Palmitoyl-ACP (n-C16:0ACP)  (cytosol)
   Genes: F920_RS20330

96. 4-methyl-trans-pent-2-enoyl-ACPNAD+ oxidoreductase (A-specific), EC 1.3.1.9
   4-methyl-trans-pent-2-enoyl-ACP + H+ + NADH => 4-methyl-pentanoyl-ACP + NAD+  (cytosol)
   Genes: F920_RS20330

97. 6-methyl-trans-hept-2-enoyl-ACPNAD+ oxidoreductase (A-specific), EC 1.3.1.9
   6-methyl-trans-hept-2-enoyl-ACP + H+ + NADH => 6-methyl-heptanoyl-ACP + NAD+  (cytosol)
   Genes: F920_RS20330

98. 8-methyl-trans-non-2-enoyl-ACPNAD+ oxidoreductase (A-specific), EC 1.3.1.9
   8-methyl-trans-non-2-enoyl-ACP + H+ + NADH => 8-methyl-nonanoyl-ACP + NAD+  (cytosol)
   Genes: F920_RS20330

99. 3-hydroxyacyl-CoA dehydratase (3-hydroxyisobutyryl-CoA), EC 4.2.1.17
   2-Methylprop-2-enoyl-CoA + H2O => (S)-3-Hydroxyisobutyryl-CoA  (cytosol)
   Genes: F920_RS21370 or F920_RS20085 or F920_RS18540 or F920_RS22300 or F920_RS15280 or F920_RS09095

100. 2-Methylprop-2-enoyl-CoA (2-Methylbut-2-enoyl-CoA), EC 4.2.1.17
   2-methylcrotonoyl-CoA(4-) + H2O <=> (2S,3S)-3-hydroxy-2-methylbutanoyl-CoA(4-)  (cytosol)
   Genes: (F920_RS22300 or F920_RS15280 or F920_RS20085 or F920_RS18540 or F920_RS21370 or F920_RS09095) or F920_RS07695

101. 3-hydroxyacyl-CoA dehydrogenase (2-Methylacetoacetyl-CoA), EC 1.1.1.35
   (2S,3S)-3-hydroxy-2-methylbutanoyl-CoA(4-) + NAD+ <=> 2-methylacetoacetyl-CoA(4-) + H+ + NADH  (cytosol)
   Genes: (F920_RS11405 or F920_RS21370 or F920_RS15255 or F920_RS15770 or F920_RS07695) and F920_RS07695

102. Fatty-Acid- Coenzyme A Ligase (Tetradecanoate), EC 6.2.1.3
   ATP + CoA + tetradecanoate (n-C14:0) => AMP + Diphosphate + Tetradecanoyl-CoA (n-C14:0CoA)  (cytosol)
   Genes: F920_RS20905 or F920_RS22140 or F920_RS12970

103. C160 Fatty Acid Activation, EC 6.2.1.3
   ATP + CoA + Hexadecanoate (n-C16:0) => AMP + Palmitoyl-CoA (n-C16:0CoA) + Diphosphate  (cytosol)
   Genes: F920_RS12970 or F920_RS22140 or F920_RS20905

104. Fatty-Acid- Coenzyme A Ligase (Hexadecenoate)
   ATP + CoA + Hexadecenoate (n-C16:1) <=> AMP + Hexadecenoyl-CoA (n-C16:1CoA) + Diphosphate  (cytosol)
   Genes: F920_RS20905 or F920_RS12970 or F920_RS22140

105. C180 Fatty Acid Activation, EC 6.2.1.3
   ATP + CoA + octadecanoate (n-C18:0) => AMP + Diphosphate + Stearoyl-CoA (n-C18:0CoA)  (cytosol)
   Genes: F920_RS12970 or F920_RS22140 or F920_RS20905

106. C181 Fatty Acid Activation, EC 6.2.1.3
   ATP + CoA + octadecenoate (n-C18:1) => AMP + Octadecenoyl-CoA (n-C18:1CoA) + Diphosphate  (cytosol)
   Genes: F920_RS20905 or F920_RS22140 or F920_RS12970

107. fatty-acid--CoA ligase (ANTEISO15), EC 6.2.1.3
   ATP + CoA + Fatty acid (Anteiso-C15:0) <=> fa4coa,Anteiso-C15:0 CoA Anteisopentadecanoyl-CoA + AMP + Diphosphate  (cytosol)
   Genes: F920_RS12970 or F920_RS22140 or F920_RS20905

108. fatty-acid--CoA ligase (ANTEISO17), EC 6.2.1.3
   ATP + CoA + Fatty acid (Anteiso-C17:0) <=> fa12coa,Anteiso-C17:0 CoA Anteisoheptadecanoyl-CoA + AMP + Diphosphate  (cytosol)
   Genes: F920_RS20905 or F920_RS12970 or F920_RS22140

109. fatty-acid--CoA ligase (ISO14), EC 6.2.1.3
   ATP + CoA + Fatty acid (Iso-C14:0) <=> AMP + fa1coa,Iso-C14:0 CoA Isotetradecanoyl-CoA + Diphosphate  (cytosol)
   Genes: F920_RS12970 or F920_RS22140 or F920_RS20905

110. fatty-acid--CoA ligase (ISO15), EC 6.2.1.3
   ATP + CoA + Fatty acid (Iso-C15:0) <=> AMP + fa3coa,Iso-C15:0 CoA Isopentadecanoyl-CoA + Diphosphate  (cytosol)
   Genes: F920_RS22140 or F920_RS12970 or F920_RS20905

111. fatty-acid--CoA ligase (ISO16), EC 6.2.1.3
   ATP + CoA + Fatty acid (iso-C16:0) <=> AMP + fa6coa,Iso-C16:0 CoA Isohexadecanoyl-CoA + Diphosphate  (cytosol)
   Genes: F920_RS12970 or F920_RS22140 or F920_RS20905

112. fatty-acid--CoA ligase (ISO17), EC 6.2.1.3
   ATP + CoA + Fatty acid (Iso-C17:0) <=> AMP + fa11coa, Iso-C17:0 CoA Isoheptadecanoyl-CoA + Diphosphate  (cytosol)
   Genes: F920_RS20905 or F920_RS22140 or F920_RS12970

113. 3-hydroxyacyl-CoA dehydrogenase (acetoacetyl-CoA), EC 1.1.1.35
   Acetoacetyl-CoA + H+ + NADH <=> (S)-3-hydroxybutanoyl-CoA(4-) + NAD+  (cytosol)
   Genes: F920_RS07695 and (F920_RS21370 or F920_RS11405 or F920_RS15770 or F920_RS15255 or F920_RS07695)

114. 3-hydroxyacyl-CoA dehydratase (3-hydroxybutanoyl-CoA), EC 4.2.1.17
   (S)-3-hydroxybutanoyl-CoA(4-) <=> crotonoyl-CoA(4-) + H2O  (cytosol)
   Genes: F920_RS09095 or F920_RS21370 or F920_RS15280 or F920_RS22300 or F920_RS20085 or F920_RS18540

115. 3-hydroxyacyl-CoA dehydrogenase (3-oxohexanoyl-CoA), EC 1.1.1.35
   3-Oxohexanoyl-CoA + H+ + NADH <=> (S)-3-Hydroxyhexanoyl-CoA + NAD+  (cytosol)
   Genes: (F920_RS11405 or F920_RS21370 or F920_RS15770 or F920_RS15255 or F920_RS07695) and F920_RS07695

116. 3-hydroxyacyl-CoA dehydrogenase (3-oxooctanoyl-CoA), EC 1.1.1.35
   3-Oxooctanoyl-CoA + H+ + NADH <=> (S)-3-Hydroxyoctanoyl-CoA + NAD+  (cytosol)
   Genes: (F920_RS11405 or F920_RS21370 or F920_RS07695 or F920_RS15770 or F920_RS15255) and F920_RS07695

117. 3-hydroxyacyl-CoA dehydratase (3-hydroxyoctanoyl-CoA), EC 4.2.1.17
   (S)-3-Hydroxyoctanoyl-CoA <=> H2O + trans-Oct-2-enoyl-CoA  (cytosol)
   Genes: F920_RS09095 or F920_RS21370 or F920_RS18540 or F920_RS20085 or F920_RS22300 or F920_RS15280

118. acyl-CoA dehydrogenase (octanoyl-CoA), reversed, EC 1.3.8.7, 1.3.8.8
   H+ + NADH + trans-Oct-2-enoyl-CoA => NAD+ + Octanoyl-CoA (n-C8:0CoA)  (cytosol)
   Genes: F920_RS06890 or F920_RS16830 or F920_RS12705 or F920_RS06695 or F920_RS10725

119. 3-hydroxyacyl-CoA dehydrogenase (3-oxodecanoyl-CoA), EC 1.1.1.35
   3-Oxodecanoyl-CoA + H+ + NADH <=> (S)-3-Hydroxydecanoyl-CoA + NAD+  (cytosol)
   Genes: (F920_RS07695 or F920_RS15255 or F920_RS15770 or F920_RS21370 or F920_RS11405) and F920_RS07695

120. 3-hydroxyacyl-CoA dehydratase (3-hydroxydecanoyl-CoA), EC 4.2.1.17
   (S)-3-Hydroxydecanoyl-CoA <=> trans-Dec-2-enoyl-CoA + H2O  (cytosol)
   Genes: F920_RS09095 or F920_RS21370 or F920_RS20085 or F920_RS18540 or F920_RS22300 or F920_RS15280

121. acyl-CoA dehydrogenase (decanoyl-CoA), reversed, EC 1.3.8.7, 1.3.8.8
   trans-Dec-2-enoyl-CoA + H+ + NADH => Decanoyl-CoA (n-C10:0CoA) + NAD+  (cytosol)
   Genes: F920_RS06890 or F920_RS16830 or F920_RS10725 or F920_RS12705 or F920_RS06695

122. 3-hydroxyacyl-CoA dehydrogenase (3-oxododecanoyl-CoA), EC 1.1.1.35
   3-Oxododecanoyl-CoA + H+ + NADH <=> (S)-3-Hydroxydodecanoyl-CoA + NAD+  (cytosol)
   Genes: (F920_RS07695 or F920_RS15770 or F920_RS15255 or F920_RS11405 or F920_RS21370) and F920_RS07695

123. 3-hydroxyacyl-CoA dehydratase (3-hydroxydodecanoyl-CoA), EC 4.2.1.17
   (S)-3-Hydroxydodecanoyl-CoA <=> trans-Dodec-2-enoyl-CoA + H2O  (cytosol)
   Genes: F920_RS21370 or F920_RS15280 or F920_RS22300 or F920_RS18540 or F920_RS20085 or F920_RS09095

124. acyl-CoA dehydrogenase (dodecanoyl-CoA), reversed, EC 1.3.8.7, 1.3.8.8
   trans-Dodec-2-enoyl-CoA + H+ + NADH => Dodecanoyl-CoA (n-C12:0CoA) + NAD+  (cytosol)
   Genes: F920_RS12705 or F920_RS06695 or F920_RS10725 or F920_RS06890 or F920_RS16830

125. 3-hydroxyacyl-CoA dehydrogenase (3-oxotetradecanoyl-CoA), EC 1.1.1.35
   3-Oxotetradecanoyl-CoA + H+ + NADH <=> (S)-3-Hydroxytetradecanoyl-CoA + NAD+  (cytosol)
   Genes: F920_RS07695 and (F920_RS11405 or F920_RS21370 or F920_RS07695 or F920_RS15255 or F920_RS15770)

126. 3-hydroxyacyl-CoA dehydratase (3-hydroxytetradecanoyl-CoA), EC 4.2.1.17
   (S)-3-Hydroxytetradecanoyl-CoA <=> H2O + trans-Tetradec-2-enoyl-CoA  (cytosol)
   Genes: F920_RS20085 or F920_RS18540 or F920_RS22300 or F920_RS15280 or F920_RS21370 or F920_RS09095

127. acyl-CoA dehydrogenase (tetradecanoyl-CoA), reversed, EC 1.3.8.7, 1.3.8.8
   H+ + NADH + trans-Tetradec-2-enoyl-CoA => NAD+ + Tetradecanoyl-CoA (n-C14:0CoA)  (cytosol)
   Genes: F920_RS06695 or F920_RS12705 or F920_RS10725 or F920_RS06890 or F920_RS16830

128. 3-hydroxyacyl-CoA dehydrogenase (3-oxohexadecanoyl-CoA), EC 1.1.1.35
   3-oxopalmitoyl-CoA(4-) + H+ + NADH <=> (S)-3-Hydroxyhexadecanoyl-CoA + NAD+  (cytosol)
   Genes: F920_RS07695 and (F920_RS11405 or F920_RS21370 or F920_RS15255 or F920_RS15770 or F920_RS07695)

129. 3-hydroxyacyl-CoA dehydratase (3-hydroxyhexadecanoyl-CoA), EC 4.2.1.17
   (S)-3-Hydroxyhexadecanoyl-CoA <=> H2O + trans-Hexadec-2-enoyl-CoA  (cytosol)
   Genes: F920_RS21370 or F920_RS18540 or F920_RS20085 or F920_RS22300 or F920_RS15280 or F920_RS09095

130. acyl-CoA dehydrogenase (hexadecanoyl-CoA), irreversible, EC 1.3.8.7, 1.3.8.8
   H+ + trans-Hexadec-2-enoyl-CoA + NADH => NAD+ + Palmitoyl-CoA (n-C16:0CoA)  (cytosol)
   Genes: F920_RS06890 or F920_RS16830 or F920_RS12705 or F920_RS06695 or F920_RS10725

131. 3-hydroxyadipyl-CoA dehydrogenase (NADH), EC 1.1.1.35
   (3S)-3-Hydroxyadipyl-CoA + NAD+ => H+ + NADH + 3-Oxoadipyl-CoA  (cytosol)
   Genes: (F920_RS21370 or F920_RS11405 or F920_RS15255 or F920_RS15770 or F920_RS07695) and F920_RS07695

Genes: F920_RS18475, F920_RS19180, F920_RS12770, F920_RS11835, F920_RS12945, F920_RS16085, F920_RS18975, F920_RS06890, F920_RS16830, F920_RS12705, F920_RS06695, F920_RS10725, F920_RS20330, F920_RS09095, F920_RS21370, F920_RS15280, F920_RS22300, F920_RS20085, F920_RS18540, F920_RS07695, F920_RS20905, F920_RS22140, F920_RS12970, F920_RS11405, F920_RS15770, F920_RS15255

Subsystem: Fatty acid synthesis